1_base (AuReMe/MeneVal): glycerol degradation to butanol
Organism: an organism or community that the file does not name
6 reactions and 12 genes.

1. Enolase
   2-phospho-D-glycerate ⇌ H2O + phosphoenolpyruvate  (cytosol)
   Genes: (c1971) or (c3344) or (c4920)

2. Pyruvate kinase I
   H+ + phosphoenolpyruvate + ADP → pyruvate + ATP  (cytosol)
   Genes: (c2268) or (c2071)

3. Probable phosphoglycerate mutase 2
   2-phospho-D-glycerate ⇌ 3-phospho-D-glycerate  (cytosol)
   Genes: (c4438) or (c0831) or (c5482)

4. Phosphoglycerate kinase
   3-phospho-D-glycerate + ATP ⇌ 3-phospho-D-glyceroyl phosphate + ADP  (cytosol)
   Genes: c3504

5. Glyceraldehyde 3-phosphate dehydrogenase A
   D-glyceraldehyde 3-phosphate + phosphate + NAD+ ⇌ H+ + 3-phospho-D-glyceroyl phosphate + NADH  (cytosol)
   Genes: (c2184) or (c1843)

6. Triosephosphate isomerase
   D-glyceraldehyde 3-phosphate ⇌ glycerone phosphate  (cytosol)
   Genes: c4871